One subsystem of 851.301 (emmamglass/PATHGENN), a genome-scale metabolic model of Fusobacterium nucleatum: 4 reactions and 5 genes.
The model file names no subsystems; reactions are grouped by the subsystem or pathway that their identifiers have in BiGG, VMH, KEGG or MetaCyc, so a group may be only a fragment of its pathway.
Identifiers like fhw:RN87_04710 are KEGG genes, often of other species, which seem to stand in for this genome's matching genes.

1. D-Glutamine amidohydrolase, EC 3.5.1.2, 3.5.1.35, 3.5.1.38
   D-Glutamine + H2O → D-Glutamate + NH3  (cytosol)
   Genes: fhw:RN87_04710

2. Glutamate Racemase, EC 5.1.1.3
   L-Glutamate ⇌ D-Glutamate  (cytosol)
   Genes: fnc:HMPREF0946_00607 or fhw:RN87_05225

3. UDP-N-acetylmuramoyl-L-alanine:D-glutamate ligase(ADP-forming), EC 6.3.2.9
   UDP-N-acetylmuramoyl-L-alanine + ATP + D-Glutamate → UDP-N-acetylmuramoyl-L-alanyl-D-glutamate + ADP + Phosphate + H+  (cytosol)
   Genes: fhw:RN87_04495

4. UDP-N-acetylmuramate:L-alanine ligase (ADP-forming), EC 6.3.2.8
   ATP + L-Alanine + UDP-MurNAc → UDP-N-acetylmuramoyl-L-alanine + ADP + Phosphate + H+  (cytosol)
   Genes: fnt:HMPREF0405_00267

Subsystem: D-Glutamine and D-glutamate metabolism